Pathway: Two-component system - Cellulophaga baltica 18
KEGG pathway cbat02020
Organism: Cellulophaga baltica 18 (Prokaryotes > Bacteria > Bacteroidota > Cellulophaga)
Derived from the reference map by orthology, which does not show that the pathway is active here.
Class: Environmental Information Processing > Signal transduction

[Interactions and regulation (reference wiring, genes placed by orthology)]
Orthophosphate is linked to M666_02925 [phoR] group (M666_02925 [phoR], M666_17630 [phoR], M666_08920 [phoR], M666_00425 [phoR], M666_03660 [phoR]) (relation type not given).
M666_02925 [phoR] group activates M666_02930 [phoB1]/M666_17020 [phoB1] by phosphorylation.
M666_02930 [phoB1]/M666_17020 [phoB1] induces expression of M666_13465 [ALP] and M666_11015 [phoD]/M666_15405 [phoD].
M666_08925 [cssR] induces expression of M666_17810 [degP].
Bacitracin/Ramoplanin A2/Vancomycin is linked to M666_08495 [liaS] (relation type not given).
M666_02825 [atoC] induces expression of M666_11665 [ACAT].

[Genes]
M666_02925: histidine kinase [K07636; EC 2.7.13.3]
M666_17630: histidine kinase [K07636; EC 2.7.13.3]
M666_08920: histidine kinase [K07636; EC 2.7.13.3]
M666_00425: hypothetical protein [K07636; EC 2.7.13.3]
M666_03660: hypothetical protein [K07636; EC 2.7.13.3]
M666_02930: ArsR family transcriptional regulator [K07658]
M666_17020: transcriptional regulator [K07658]
M666_13465: alkaline phosphatase [K01077; EC 3.1.3.1]
M666_11015: alkaline phosphatase [K01113; EC 3.1.3.1]
M666_15405: alkaline phosphatase [K01113; EC 3.1.3.1]
M666_08925: transcriptional regulator [K07770]
M666_17810: serine protease [K04771; EC 3.4.21.107]
M666_18960: cytochrome oxidase assembly protein [K02259; EC 1.17.99.9]
M666_17775: chromosomal replication initiation protein [K02313]
M666_12085: peptidase M15 [K08641; EC 3.4.13.22]
M666_11190: vancomycin resistance protein [K18346]
M666_11090: endonuclease [K18353]
M666_07675: ABC transporter ATP-binding protein [K09697; EC 7.2.2.4]
M666_07670: hypothetical protein [K09696]
M666_16060: hypothetical protein [K07684]
M666_08495: histidine kinase [K11617; EC 2.7.13.3]
M666_19280: nitrogen regulatory protein P-II [K04751]
M666_19295: nitrogen regulatory protein P-II [K04751]
M666_19395: glutamine synthetase [K01915; EC 6.3.1.2]
M666_19400: glutamine synthetase [K01915; EC 6.3.1.2]
M666_03195: chemotaxis protein CheY [K07713]
M666_02825: Fis family transcriptional regulator [K07714]
M666_11665: acetyl-CoA acetyltransferase [K00626; EC 2.3.1.9]
M666_07505: RNA polymerase sigma54 factor [K03092]
M666_11585: glutaminase [K01425; EC 3.5.1.2]
M666_07155: bifunctional cbb3-type cytochrome c oxidase subunit I/II [K15862; EC 7.1.1.9]
M666_07150: cytochrome C oxidase subunit IV [K00407]
M666_07145: cytochrome C oxidase subunit III [K00406]
M666_17505: cytochrome BD ubiquinol oxidase subunit I [K00425; EC 7.1.1.7]
M666_17510: cytochrome D ubiquinol oxidase subunit II [K00426; EC 7.1.1.7]
M666_16570: membrane protein [K12340]
M666_07805: transporter [K12340]
M666_06220: transporter [K12340]
M666_02225: transporter [K12340]
M666_12350: sugar transporter [K01991]
M666_17780: protein tyrosine phosphatase [K25307; EC 3.1.3.48]
M666_12355: tyrosine protein kinase [K16692; EC 2.7.10.3]
M666_10995: glycoside hydrolase [K01179; EC 3.2.1.4]
M666_04155: RNA polymerase subunit sigma-24 [K23514]
M666_04160: iron dicitrate transport regulator FecR [K07165]
M666_04185: hypothetical protein [K07165]
M666_04725: hypothetical protein [K07165]
M666_00815: histidine kinase [K07165]
M666_17340: hypothetical protein [K07165]
